One subsystem of Lactobacillus rhamnosus strain Lrh8 (Tjmoutinho/Lactobacillus), a genome-scale metabolic model of Lacticaseibacillus rhamnosus: 7 reactions and 5 genes.
The model file names no subsystems; reactions are grouped by the subsystem or pathway that their identifiers have in BiGG, VMH, KEGG or MetaCyc, so a group may be only a fragment of its pathway.

- ATP + L-Lysine + UDP-N-acetylmuramoyl-L-alanyl-D-glutamate <-> ADP + Phosphate + H+ + UDP-N-acetylmuramoyl-L-alanyl-D-glutamyl-L-lysine in the cytosol. UDP-N-acetylmuramoyl-L-alanyl-D-glutamate:L-lysine gamma-ligase (ADP-forming) (EC 6.3.2.7), encoded by 47715_._138_._peg_._2622.
- H2O + Bactoprenyl diphosphate -> Phosphate + 2 H+ + Undecaprenylphosphate in the cytosol. Undecaprenyl-diphosphate phosphohydrolase (EC 3.6.1.27), encoded by 47715_._138_._peg_._905.
- Undecaprenylphosphate + UDPMurAc(oyl-L-Ala-D-gamma-Glu-L-Lys-D-Ala-D-Ala) <-> UMP + MurAc(oyl-L-Ala-D-gamma-Glu-L-Lys-D-Ala-D-Ala)-diphospho- undecaprenol in the cytosol. UDPMurAc(oyl-L-Ala-D-gamma-Glu-L-Lys-D-Ala-D-Ala):undecaprenyl-phosphate phospho-N-acetylmuramoyl-pentapeptide-transferase (EC 2.7.8.13), encoded by 47715_._138_._peg_._1972.
- Undecaprenylphosphate + UDP-N-acetylmuramoyl-L-alanyl-D-glutamyl-6-carboxy-L-lysyl-D-alanyl- D-alanine <-> UMP + Undecaprenyl-diphospho-N-acetylmuramoyl-L-alanyl-D-glutamyl-meso-2-6-diaminopimeloyl-D-alanyl-D-alanine in the cytosol. UDP-N-acetylmuramoyl-L-alanyl-gamma-D-glutamyl-meso-2,6-diaminopimeloyl-D-alanyl-D-alanine:undecaprenyl-phosphate phospho-N-acetylmuramoyl-pentapeptide-transferase (EC 2.7.8.13), encoded by 47715_._138_._peg_._1972.
- UDP-N-acetylglucosamine + Undecaprenyl-diphospho-N-acetylmuramoyl-L-alanyl-D-glutamyl-meso-2-6-diaminopimeloyl-D-alanyl-D-alanine <-> UDP + Undecaprenyl-diphospho-N-acetylmuramoyl--N-acetylglucosamine-L-ala-D-glu-meso-2-6-diaminopimeloyl-D-ala-D-ala in the cytosol. UDP-N-acetyl-D-glucosamine:undecaprenyl-diphospho-N-acetylmuramoyl-L-alanyl-gamma-D-glutamyl-meso-2,6-diaminopimeloyl-D-alanyl-D-alanine 4-beta-N-acetylglucosaminlytransferase (EC 2.4.1.227), encoded by 47715_._138_._peg_._1970.
- UDP-N-acetylglucosamine + MurAc(oyl-L-Ala-D-gamma-Glu-L-Lys-D-Ala-D-Ala)-diphospho- undecaprenol <-> UDP + Undecaprenyl-diphospho-N-acetylmuramoyl-(N-acetylglucosamine)-L-alanyl-gamma-D-glutamyl-L-lysyl-D-alanyl-D-alanine in the cytosol. UDP-N-acetyl-D-glucosamine:N-acetyl-alpha-D-muramyl(oyl-L-Ala-gamma-D-Glu-L-Lys-D-Ala-D-Ala)-diphosphoundecaprenol 4-beta-N-acetylglucosaminlytransferase (EC 2.4.1.227), encoded by 47715_._138_._peg_._1970.
- ATP + NH3 + Undecaprenyl-diphospho-N-acetylmuramoyl-(N-acetylglucosamine)-L-alanyl-gamma-D-glutamyl-L-lysyl-D-alanyl-D-alanine -> ADP + Phosphate + H+ + Undecaprenyl-diphospho-N-acetylmuramoyl-(N-acetylglucosamine)-L-alanyl-D-isoglutaminyl-L-lysyl-D-alanyl-D-alanine in the cytosol. Undecaprenyl-diphospho-N-acetylmuramoyl-(N-acetylglucosamine)-L-alanyl-gamma-D-glutamyl-L-lysyl-D-alanyl-D-alanine:ammonia ligase (ADP-forming) (EC 6.3.5.-), encoded by 47715_._138_._peg_._1353.

Genes: 47715_._138_._peg_._1970, 47715_._138_._peg_._1972, 47715_._138_._peg_._2622, 47715_._138_._peg_._1353, 47715_._138_._peg_._905

Subsystem: Peptidoglycan biosynthesis